Vitamin B2 metabolism in Alistipes shahii WAL 8301
Subsystem of AGORA 1.03 Alistipes shahii WAL 8301, a genome-scale metabolic model of Alistipes shahii WAL 8301. It holds 14 reactions and 13 genes.

1. 3,4-Dihydroxy-2-butanone-4-phosphate synthase, EC 4.1.99.12
   D-ribulose 5-phosphate(2-) → 3,4-dihydroxy-2-butanone 4-phosphate + Formate + H+  (cytosol)
   Genes: 717959.3.peg.2259

2. riboflavin synthase, EC 2.5.1.78, 2.5.1.9
   4-(1-D-Ribitylamino)-5-aminouracil + 3,4-dihydroxy-2-butanone 4-phosphate → 6,7-Dimethyl-8-(1-D-ribityl)lumazine + 2 H2O + phosphate  (cytosol)
   Genes: 717959.3.peg.683

3. riboflavin synthase, EC 2.5.1.9
   2 6,7-Dimethyl-8-(1-D-ribityl)lumazine → 4-(1-D-Ribitylamino)-5-aminouracil + Riboflavin  (cytosol)
   Genes: 717959.3.peg.465

4. flavin reductase (NAD), EC 1.5.1.36, 1.5.1.41
   H+ + NADH + Riboflavin → NAD+ + Reduced riboflavin  (cytosol)
   Genes: g.3099.peg.767

5. Riboflavin Kinase, EC 2.7.1.26
   ATP + Riboflavin → ADP + FMN + H+  (cytosol)
   Genes: 717959.3.peg.1469 or 717959.3.peg.2052

6. FMN Adenylyltransferase, EC 2.7.7.2
   ATP + FMN + H+ → FAD + Diphosphate  (cytosol)
   Genes: 717959.3.peg.1469 or 717959.3.peg.2052

7. FAD reductase, EC 1.5.1.36, 1.5.1.37, 1.5.1.45
   FAD + H+ + NADH → FADH2 + NAD+  (cytosol)
   Genes: g.3099.peg.1864

8. GTP cyclohydrolase II
   GTP + 3 H2O → 2,5-Diamino-6-hydroxy-4-(5-phosphoribosylamino)-pyrimidine + Formate + 2 H+ + Diphosphate  (cytosol)
   Genes: g.3099.peg.1611

9. diaminohydroxyphosphoribosylaminopyrimidine deaminase
   2,5-Diamino-6-hydroxy-4-(5-phosphoribosylamino)-pyrimidine + H2O + H+ → 5-Amino-6-(5-phosphoribosylamino)uracil + Ammonium  (cytosol)
   Genes: g.3099.peg.1871 and unknown gene

10. 5-amino-6-(5-phosphoribosylamino)uracil reductase, EC 1.1.1.193
   5-Amino-6-(5-phosphoribosylamino)uracil + H+ + NADPH → 5-Amino-6-(5-phosphoribitylamino)uracil + NADP+  (cytosol)

11. GTP cyclohydrolase II (25drapp), EC 3.5.4.25
   GTP + 3 H2O → 2,5-Diamino-6-(ribosylamino)-4-(3H)-pyrimidinone 5-phosphate + Formate + 2 H+ + Diphosphate  (cytosol)
   Genes: 717959.3.peg.2259

12. diaminohydroxyphosphoribosylaminopryrimidine deaminase (25drapp), EC 3.5.4.26
   2,5-Diamino-6-(ribosylamino)-4-(3H)-pyrimidinone 5-phosphate + H2O + H+ → 5-Amino-6-(5-phosphoribosylamino)uracil + Ammonium  (cytosol)
   Genes: 717959.3.peg.2077

13. GTP diphosphokinase, EC 2.7.6.5
   ATP + GTP → AMP + Guanosine 3-diphosphate 5-triphosphate + H+  (cytosol)
   Genes: g.3099.peg.1892 or g.3099.peg.606

14. 5-Nucleotidase (dTMP), EC 3.1.3.35, 3.1.3.5, 3.1.3.89
   H2O + NMN → phosphate + N-Ribosylnicotinamide  (cytosol)
   Genes: g.3099.peg.2819

Genes: 717959.3.peg.2259, g.3099.peg.1871, 717959.3.peg.2077, g.3099.peg.1864, g.3099.peg.767, 717959.3.peg.1469, 717959.3.peg.2052, g.3099.peg.1611, g.3099.peg.1892, g.3099.peg.606, g.3099.peg.2819, 717959.3.peg.683, 717959.3.peg.465